# Degradation of aromatic compounds - Thermococcus sp. P6
KEGG pathway thy01220
Organism: Thermococcus sp. P6 (Prokaryotes > Archaea > Methanobacteriota > Thermococcus)
Derived from the reference map by orthology, which does not show that the pathway is active here.
Class: Pathway map

Reactions
* Phenol => 4-Hydroxybenzoate. 4-Hydroxybenzoate <=> Phenol + CO2 (R01238, EC 4.1.1.61). Catalysed by flavin prenyltransferase: A3L12_05010.
